A KEGG organism pathway
Organism: Streptococcus mutans GS-5 (serotype c) (Prokaryotes > Bacteria > Bacilli > Streptococcus)
Projected from a reference pathway through KEGG orthologs, so not all of it need apply to this organism.

## Reactions
- Nicotinate D-ribonucleotide <=> Deamino-NAD+. ATP + Nicotinate D-ribonucleotide <=> Diphosphate + Deamino-NAD+ (R03005, EC 2.7.7.18). Catalysed by nicotinate-nucleotide adenylyltransferase: nadD (SMUGS5_08130).
- Deamino-NAD+ => NAD+. ATP + Deamino-NAD+ + Ammonia <=> AMP + Diphosphate + NAD+ (R00189, EC 6.3.1.5). Catalysed by NAD+ synthase: nadE (SMUGS5_02005).
- Succinate semialdehyde => Succinate. Succinate semialdehyde + NAD+ + H2O <=> Succinate + NADH + H+ (R00713, EC 1.2.1.16). Catalysed by succinate-semialdehyde dehydrogenase / glutarate-semialdehyde dehydrogenase: SMUGS5_09575.
- Succinate semialdehyde => Succinate. Succinate semialdehyde + NADP+ + H2O <=> Succinate + NADPH + H+ (R00714, EC 1.2.1.16, 1.2.1.79). Catalysed by succinate-semialdehyde dehydrogenase / glutarate-semialdehyde dehydrogenase: SMUGS5_09575.
- Nicotinate D-ribonucleotide <=> Nicotinate. Nicotinate D-ribonucleotide + Diphosphate + ADP + Orthophosphate <=> Nicotinate + 5-Phospho-alpha-D-ribose 1-diphosphate + ATP + H2O + H+ (R01724, EC 6.3.4.21). Catalysed by nicotinate phosphoribosyltransferase: SMUGS5_02000.
- Nicotinate D-ribonucleoside <=> Nicotinate. Nicotinate D-ribonucleoside + Orthophosphate <=> Nicotinate + alpha-D-Ribose 1-phosphate + H+ (R02295, EC 2.4.2.1). Catalysed by purine-nucleoside phosphorylase: SMUGS5_05465; purine-nucleoside phosphorylase: SMUGS5_05455.
- Deamino-NAD+ => Nicotinate D-ribonucleotide. Deamino-NAD+ + H2O <=> AMP + Nicotinate D-ribonucleotide (R03004, EC 3.6.1.22). Catalysed by NAD+ diphosphatase: SMUGS5_03775.
- NAD+ => Nicotinamide D-ribonucleotide. NAD+ + H2O <=> AMP + Nicotinamide D-ribonucleotide (R00103, EC 3.6.1.22). Catalysed by NAD+ diphosphatase: SMUGS5_03775.
- Nicotinamide D-ribonucleotide <=> NAD+. ATP + Nicotinamide D-ribonucleotide <=> Diphosphate + NAD+ (R00137, EC 2.7.7.18). Catalysed by nicotinate-nucleotide adenylyltransferase: nadD.
- NAD+ => NADP+. ATP + NAD+ <=> ADP + NADP+ (R00104, EC 2.7.1.23). Catalysed by NAD+ kinase: ppnK (SMUGS5_04605).
- Nicotinamide-beta-riboside <=> Nicotinamide. Nicotinamide-beta-riboside + Orthophosphate <=> Nicotinamide + alpha-D-Ribose 1-phosphate (R02294, EC 2.4.2.1). Catalysed by purine-nucleoside phosphorylase: SMUGS5_05465; purine-nucleoside phosphorylase: SMUGS5_05455.

This pathway is Nicotinate and nicotinamide metabolism - Streptococcus mutans GS-5 (serotype c).
KEGG pathway smut00760
Class: Metabolism > Metabolism of cofactors and vitamins
